Biotin metabolism in Fusobacterium periodonticum
Subsystem of 860.19 (emmamglass/PATHGENN), a genome-scale metabolic model of Fusobacterium periodonticum. It holds 7 reactions and 7 genes.
The model file names no subsystems; reactions are grouped by the subsystem or pathway that their identifiers have in BiGG, VMH, KEGG or MetaCyc, so a group may be only a fragment of its pathway.
The model names genes by KEGG entries, such as fpei:C4N17_03680. These are probably homologs, not this organism's own genes.

- Pimeloyl-CoA + L-Alanine + H+ <=> 8-Amino-7-oxononanoate + CoA + CO2 in the cytosol. 6-Carboxyhexanoyl-Coa:L-Alanine C-Carboxyhexanoyltransferase (Decarboxylating) (EC 2.3.1.47), encoded by fpei:C4N17_03680.
- S-Adenosyl-L-methionine + 8-Amino-7-oxononanoate <=> S-Adenosyl-4-methylthio-2-oxobutanoate + 7-8-Diaminononanoate in the cytosol. 7,8-diaminonanoate transaminase (EC 2.6.1.62), encoded by fpei:C4N17_02725.
- 7-8-Diaminononanoate + ATP + CO2 => Dethiobiotin + ADP + Phosphate + 3 H+ in the cytosol. 7,8-Diaminononanoate:carbon-dioxide cyclo-ligase (EC 6.3.3.3), encoded by fpei:C4N17_02720.
- O-[S-(6-methoxycarbonylhexanoyl)pantetheine-4'-phosphoryl]-L-serine(1-) residue + H2O <=> 7-Hydroxy-7-oxoheptanoyl-[acyl-carrier protein] + Methanol in the cytosol. Pimelyl-[Acyl-Carrier Protein] Methyl Ester Hydrolase (EC 3.1.1.85), encoded by fpei:C4N17_03675.
- S-Adenosyl-L-methionine + Malonyl-CoA <=> Malonyl-CoA methyl ester + S-Adenosyl-homocysteine in the cytosol. S-Adenosyl-L-Methionine:Malonyl-Coa O-Methyltransferase (EC 2.1.1.197), encoded by hsc:HVS_08730 or fpei:C4N17_03670.
- BIOT + ATP => Biotinyl-5-AMP + PPi in the cytosol. Biotin:CoA ligase (AMP-forming) (EC 6.2.1.11, 6.3.4.10, 6.3.4.11), encoded by fpei:C4N17_01850.
- Apo-[carboxylase] + Biotinyl-5-AMP <=> AMP + 2 H+ + Holo-[carboxylase] in the cytosol. Biotinyl-5'-AMP:apo-[carboxylase] ligase (AMP-forming) (EC 6.3.4.10, 6.3.4.11, 6.3.4.15), encoded by fpei:C4N17_01850.

Genes: fpei:C4N17_02720, fpei:C4N17_03680, fpei:C4N17_03675, hsc:HVS_08730, fpei:C4N17_03670, fpei:C4N17_01850, fpei:C4N17_02725